# Cardiolipin Biosynthesis CL(14:0/16:0/20:1(11Z)/22:1(11Z)) (SMP0008193, PW009051)

Organism: Saccharomyces cerevisiae
Category: Metabolic

## Description
The biosynthesis of cardiolipin (CL) begins in the endoplasmic reticulum. Glycerone phosphate interacts with an NADPH resulting in the release of NADP and glycerol 3-phosphate. Glycerol 3-phosphate reacts with glycerol-3-phosphate O-acyltransferase resulting in the release of 1-acyl-sn-glycerol 3-phosphate (lysophosphatidic acid or LysoPA). The resulting compound reacts with an acyl-CoA via lysophosphatidate acyltransferase, resulting in the release of a phosphatidic acid (PA or 1,2-diacyl-sn-glycerol 3-phosphate). Phosphatidic acid is transported to the mitochondrial outer membrane. Once in, it gets transported into the mitochondrial inner membrane. The phosphatidic acid reacts with cytidine triphosphate through a phosphatidate cytidyltransferase resulting in the release of a CDP-diacylglycerol (CDP-DG). The resulting compound reacts with a glycerol 3-phosphate through a CDP-diacylglycerol-glycerol-3-phosphate 3-phosphatidyltransferase resulting in the release of cytidine monophosphate and phosphatidylglycerophosphate (PGP). PGP reacts with phosphatidylglycerophosphatase GEP4 resulting in the release of phosphatidylglycerol (PG). PG reacts with a CDP-DG through a cardiolipin synthase resulting in the release of CL and cytidine monophosphate. Cardiolipin remodelling begins with the removal of an acyl chain to form 1-monolysocardiolipin (1-MLCL) via the lipase Cld1p. This is followed by the enzyme Taz1p transferring an acyl chain from a phospholipid (e.g. phosphatidylcholine) to reform cardiolipin.

## Reactions
1. Hydrogen Ion + Glycerone phosphate + NADPH => NADP + Glycerol 3-phosphate
2. (2E)-Hexadecenoyl-CoA + Glycerol 3-phosphate => Coenzyme A + 1-palmitoylglycerol 3-phosphate; catalysed by Glycerol-3-phosphate O-acyltransferase (GPT2, SCT1)
3. Palmityl-CoA + 1-palmitoylglycerol 3-phosphate => Coenzyme A + PA(14:0/16:0); catalysed by oleoyl-CoA: lysophosphatidate acyltransferase (LOA1, ALE1, TGL4, SLC1, TGL5)
4. Transport: PA(14:0/16:0) [Mitochondrial Outer Membrane] => PA(14:0/16:0) [Inner Membrane]; transporter: Ups1/Mdm35p heterodimer (UPS1, MDM35)
5. Transport: PA(14:0/16:0) [Endoplasmic Reticulum] => PA(14:0/16:0) [Mitochondrial Outer Membrane]; transporter: ERMES COMPLEX (MMM1, MDM12, MDM10, MDM34)
6. Cytidine triphosphate + Hydrogen Ion + PA(14:0/16:0) => CDP-DG(14:0/16:0) + Pyrophosphate; catalysed by Phosphatidate cytidylyltransferase (CDS1, TAM41); EC 2.7.7.41
7. CDP-DG(14:0/16:0) + Glycerol 3-phosphate => PGP(14:0/16:0) + Cytidine monophosphate + Hydrogen Ion; catalysed by CDP-diacylglycerol--glycerol-3-phosphate 3-phosphatidyltransferase (PGS1); EC 2.7.8.5
8. PGP(14:0/16:0) + Water => PG(14:0/16:0) + Phosphate; catalysed by Phosphatidylglycerophosphatase GEP4, mitochondrial (GEP4); EC 3.1.3.27
9. PG(14:0/16:0) + CDP-DG(16:0/16:0) => Cytidine monophosphate + CL(14:0/16:0/20:1(11Z)/22:1(11Z)) + Hydrogen Ion; catalysed by Cardiolipin synthase (CMP-forming) (CRD1); EC 2.7.8.41
10. CL(14:0/16:0/20:1(11Z)/22:1(11Z)) => CL(14:0/16:0/20:1(11Z)/22:1(11Z)) (the change is not specified)
11. CL(14:0/16:0/20:1(11Z)/22:1(11Z)) => 1-MLCL(0:0/16:0/16:0/16:0); catalysed by lipase Cldp1 (CENPK1137D_3078)
12. 1-MLCL(0:0/16:0/16:0/16:0) => 2-MLCL(16:0/16:0/16:0/0:0)
13. 2-MLCL(16:0/16:0/16:0/0:0) => 2-MLCL(16:0/16:0/16:0/0:0) (the change is not specified)
14. 2-MLCL(16:0/16:0/16:0/0:0) => CL(14:0/16:0/20:1(11Z)/22:1(11Z)); catalysed by transacylase Taz1p (CENPK1137D_1833)

## Proteins
Glycerol-3-phosphate O-acyltransferase 2 (GPT2, P36148); Glycerol-3-phosphate O-acyltransferase 1 (SCT1, P32784); acyl-CoA:lyso-phospholipid acyltransferase (ALE1, Q08548); Probable 1-acyl-sn-glycerol-3-phosphate acyltransferase (SLC1, P33333); Lipase 4 (TGL4, P36165); Lysophosphatidic acid:oleoyl-CoA acyltransferase 1 (LOA1, Q06508); Lipase 5 (TGL5, Q12043); CDP-diacylglycerol--glycerol-3-phosphate 3-phosphatidyltransferase (PGS1, P25578); Phosphatidate cytidylyltransferase, mitochondrial (TAM41, P53230); Phosphatidylglycerophosphatase GEP4, mitochondrial (GEP4, P38812); Protein UPS1, mitochondrial (UPS1, Q05776); Mitochondrial distribution and morphology protein 34 (MDM34, P53083); Phosphatidate cytidylyltransferase (CDS1, P38221); Mitochondrial distribution and morphology protein 35 (MDM35, O60200); Maintenance of mitochondrial morphology protein 1 (MMM1, P41800); Mitochondrial distribution and morphology protein 10 (MDM10, P18409); Mitochondrial distribution and morphology protein 12 (MDM12, Q92328); Cardiolipin synthase (CMP-forming) (CRD1, Q07560); lipase Cldp1 (CENPK1137D_3078, N1P9W4); transacylase Taz1p (CENPK1137D_1833, N1NWI7)

## Metabolites
(2E)-Hexadecenoyl-CoA; 1-MLCL(0:0/16:0/16:0/16:0); 1-palmitoylglycerol 3-phosphate; 2-MLCL(16:0/16:0/16:0/0:0); CDP-DG(14:0/16:0); CDP-DG(16:0/16:0); CL(14:0/16:0/20:1(11Z)/22:1(11Z)); Coenzyme A; Cytidine monophosphate; Cytidine triphosphate; Glycerol 3-phosphate; Glycerone phosphate; Hydrogen Ion; NADP; NADPH; PA(14:0/16:0); PG(14:0/16:0); PGP(14:0/16:0); Palmityl-CoA; Phosphate; Pyrophosphate; Water